AGORA2 Salmonella enterica subsp enterica serovar Enteritidis str 17927: Biotin metabolism
Organism: Salmonella enterica subsp enterica serovar Enteritidis str 17927
19 reactions and 13 genes.

1. 8-amino-7-oxononanoate synthase, EC 2.3.1.47
   L-alanine + H+ + Pimeloyl-CoA <-> 8-Amino-7-oxononanoate + CO2 + CoA  (cytosol)

2. adenosylmethionine-8-amino-7-oxononanoate transaminase, EC 2.6.1.62
   8-Amino-7-oxononanoate + S-Adenosyl-L-methionine <-> S-Adenosyl-4-methylthio-2-oxobutanoate + 7,8-Diaminononanoate  (cytosol)
   Genes: 984212.3.4269.peg

3. dethiobiotin synthase, EC 6.3.3.3
   ATP + CO2 + 7,8-Diaminononanoate -> ADP + Dethiobiotin + 3 H+ + phosphate  (cytosol)
   Genes: 984212.3.4.peg or 984212.3.644.peg

4. Biotin synthase, EC 2.8.1.6
   S-Adenosyl-L-methionine + Dethiobiotin + Sulfur -> Biotin + 5-Deoxyadenosine + H+ + L-methionine  (cytosol)
   Genes: 984212.3.1.peg

5. Biotin-amide amidohydrolase
   Biotin amide + H2O <-> Biotin + Ammonium  (cytosol)
   Genes: SEEE7927_RS40050 or WP_000800208.1

6. Biotin sulfoxide reductase, EC 1.-.-.-
   d-biotin d-sulfoxide + H+ + NADH -> Biotin + H2O + NAD+  (cytosol)
   Genes: WP_000148453.1 or SEEE7927_RS31145

7. Biotin sulfoxide reductase, EC 1.-.-.-
   d-biotin d-sulfoxide + H+ + NADPH -> Biotin + H2O + NADP+  (cytosol)
   Genes: WP_000148453.1 or SEEE7927_RS31145

8. biotin-carboxyl-carrier-protein:carbon-dioxide ligase (ADP-forming)
   Holocarboxylase (biotin covalent bound to Lys residue of apoC) + ATP + Bicarbonate -> ADP + Carboxybiotin-carboxyl-carrier protein + H+ + phosphate  (cytosol)
   Genes: (SEEE7927_RS34015 and SEEE7927_RS34010 and unknown gene and SEEE7927_RS33125) or WP_000815603.1

9. Biotinidase (Biotin), EC 3.5.1.12
   Biocytin + H2O -> Biotin + L-lysine  (cytosol)
   Genes: WP_000800208.1 or SEEE7927_RS40050

10. Malonyl-CoA methyltransferase BioC, EC 2.1.1.197
   S-Adenosyl-L-methionine + Malonyl-CoA -> S-Adenosyl-L-homocysteine + Malonyl-CoA methyl ester  (cytosol)

11. Malonyl-CoA condensation catalyzed by FabH
   H+ + Malonyl-[acyl-carrier protein] + Malonyl-CoA methyl ester -> 3-ketoglutaryl-ACP methyl ester + CO2 + CoA  (cytosol)

12. 3-ketoacyl-ACP-reductase (FabG)
   3-ketoglutaryl-ACP methyl ester + H+ + NADPH -> 3-hydroxyglutaryl-ACP methyl ester + NADP+  (cytosol)

13. 3-hydroxyacyl-ACP-dehydratase (FabZ)
   3-hydroxyglutaryl-ACP methyl ester -> Enoylglutaryl-ACP methyl ester + H2O  (cytosol)

14. Enoyl-ACP-reductase (FabI)
   Enoylglutaryl-ACP methyl ester + H+ + NADPH -> Glutaryl-ACP methyl ester + NADP+  (cytosol)

15. Glutaryl-ACP condensation catalyzed by FabB or FabF
   Glutaryl-ACP methyl ester + H+ + Malonyl-[acyl-carrier protein] -> 3-ketopimeloyl-ACP methyl ester + acyl carrier protein + CO2  (cytosol)

16. 3-ketoacyl-ACP-reductase (FabG)
   3-ketopimeloyl-ACP methyl ester + H+ + NADPH -> 3-hydroxypimeloyl-ACP methyl ester + NADP+  (cytosol)

17. 3-hydroxyacyl-ACP-dehydratase (FabZ)
   3-hydroxypimeloyl-ACP methyl ester -> Enoylpimeloyl-ACP methyl ester + H2O  (cytosol)

18. Enoyl-ACP-reductase (FabI)
   Enoylpimeloyl-ACP methyl ester + H+ + NADPH -> NADP+ + Pimeloyl-ACP methyl ester  (cytosol)

19. Cleavage of ester from pimeloyl-ACP methyl ester (BioH), EC 3.1.1.85
   H2O + Pimeloyl-ACP methyl ester -> H+ + methanol + Pimeloyl-ACP  (cytosol)
   Genes: 984212.3.1610_4.peg